# Cardiolipin Biosynthesis CL(a-13:0/i-18:0/i-16:0/i-18:0) (SMP0047381, PW048287)

Organism: Homo sapiens
Category: Disease

## Summary
Cardiolipin (CL) is an important component of the inner mitochondrial membrane where it constitutes about 20% of the total lipid composition. It is essential for the optimal function of numerous enzymes that are involved in mitochondrial energy metabolism. (Wikipedia) Cardiolipin biosynthesis occurs mainly in the mitochondria, but there also exists an alternative synthesis route for CDP-diacylglycerol that takes place in the endoplasmic reticulum. This second route may supplement this pathway. All membrane-localized enzymes are coloured dark green in the image. First, dihydroxyacetone phosphate (or glycerone phosphate) from glycolysis is used by the cytosolic enzyme glycerol-3-phosphate dehydrogenase [NAD(+)] to synthesize sn-glycerol 3-phosphate. Second, the mitochondrial outer membrane enzyme glycerol-3-phosphate acyltransferase esterifies an acyl-group to the sn-1 position of sn-glycerol 3-phosphate to form 1-acyl-sn-glycerol 3-phosphate (lysophosphatidic acid or LPA). Third, the enzyme 1-acyl-sn-glycerol-3-phosphate acyltransferase converts LPA into phosphatidic acid (PA or 1,2-diacyl-sn-glycerol 3-phosphate) by esterifying an acyl-group to the sn-2 position of the glycerol backbone. PA is then transferred to the inner mitochondrial membrane to continue cardiolipin synthesis. Fourth, magnesium-dependent phosphatidate cytidylyltransferase catalyzes the conversion of PA into CDP-diacylglycerol. Fifth, CDP-diacylglycerol--glycerol-3-phosphate 3-phosphatidyltransferase synthesizes phosphatidylglycerophosphate (PGP). Sixth, phosphatidylglycerophosphatase and protein-tyrosine phosphatase dephosphorylates PGP to form phosphatidylglycerol (PG). Last, cardiolipin synthase catalyzes the synthesis of cardiolipin by transferring a phosphatidyl group from a second CDP-diacylglycerol to PG. It requires a divalent metal cation cofactor. Newly synthesized cardiolipins undergo remodeling, a process carried out by the enzyme tafazzin. A mutated tafazzin gene disrupts this post-synthetic remodeling and causes Barth syndrome (BTHS), an X-linked human disease (PMID: 16973164). BTHS patients seem to lack acyl specificity and consequently, many potential cardiolipin species can exist (PMID: 16226238).

## Reactions
1. NADH + Dihydroxyacetone phosphate + Hydrogen Ion => NAD + Glycerol 3-phosphate; enzyme: Glycerol-3-phosphate dehydrogenase [NAD(+)], cytoplasmic (GPD1)
2. Anteisotridecanoyl-CoA + Glycerol 3-phosphate => Coenzyme A + LPA(a-13:0/0:0); enzyme: Glycerol-3-phosphate acyltransferase 1, mitochondrial (GPAM)
3. Isooctadecanoyl-CoA + LPA(a-13:0/0:0) => Coenzyme A + PA(a-13:0/i-18:0); enzyme: 1-acyl-sn-glycerol-3-phosphate acyltransferase epsilon (AGPAT5)
4. Cytidine triphosphate + PA(a-13:0/i-18:0) => CDP-DG(a-13:0/i-18:0) + Pyrophosphate; enzyme: Phosphatidate cytidylyltransferase 2 (CDS2); EC 2.7.7.41
5. CDP-DG(a-13:0/i-18:0) + Glycerol 3-phosphate => Cytidine monophosphate + PGP(a-13:0/i-18:0); enzyme: CDP-diacylglycerol--glycerol-3-phosphate 3-phosphatidyltransferase, mitochondrial (PGS1); EC 2.7.8.5
6. Water + PGP(a-13:0/i-18:0) => PG(a-13:0/i-18:0) + Phosphate; enzyme: Phosphatidylglycerophosphatase and protein-tyrosine phosphatase 1 (PTPMT1)
7. PG(a-13:0/i-18:0) + CDP-DG(i-16:0/i-18:0) => Cytidine monophosphate + CL(a-13:0/i-18:0/i-16:0/i-18:0); enzyme: Cardiolipin synthase (CRLS1)

## Linked pathways
Glycolysis via Dihydroxyacetone phosphate

## Proteins
Phosphatidate cytidylyltransferase 2 (CDS2, O95674); Cardiolipin synthase (CRLS1, Q9UJA2); CDP-diacylglycerol--glycerol-3-phosphate 3-phosphatidyltransferase, mitochondrial (PGS1, Q32NB8); Glycerol-3-phosphate acyltransferase 1, mitochondrial (GPAM, Q9HCL2); Glycerol-3-phosphate dehydrogenase [NAD(+)], cytoplasmic (GPD1, P21695); Phosphatidylglycerophosphatase and protein-tyrosine phosphatase 1 (PTPMT1, Q8WUK0); 1-acyl-sn-glycerol-3-phosphate acyltransferase epsilon (AGPAT5, Q9NUQ2)

## Metabolites
Anteisotridecanoyl-CoA; CDP-DG(a-13:0/i-18:0); CDP-DG(i-16:0/i-18:0); CL(a-13:0/i-18:0/i-16:0/i-18:0); Coenzyme A; Cytidine monophosphate; Cytidine triphosphate; Dihydroxyacetone phosphate; Glycerol 3-phosphate; Hydrogen Ion; Isooctadecanoyl-CoA; LPA(a-13:0/0:0); NAD; NADH; PA(a-13:0/i-18:0); PG(a-13:0/i-18:0); PGP(a-13:0/i-18:0); Phosphate; Pyrophosphate; Water

## References
PMID 16678169, PMID 21173190, PMID 22409430, PMID 18238778, PMID 16460752, PMID 24549054, PMID 7772607, PMID 14702039, PMID 17974005